A KEGG organism pathway
Organism: Amycolatopsis sp. CA-230715 (Prokaryotes > Bacteria > Actinomycetota > Amycolatopsis)
Projected from a reference pathway through KEGG orthologs, so not all of it need apply to this organism.
Only part of this genome's gene assignments is listed here.

Reaction sequence 1 (genes listed for only part of it)
Step 1: Chorismate <=> Isochorismate. Reaction R01717.
Step 2: Isochorismate => 2-Succinyl-5-enolpyruvyl-6-hydroxy-3-cyclohexene-1-carboxylate. Isochorismate + 2-Oxoglutarate <=> 2-Succinyl-5-enolpyruvyl-6-hydroxy-3-cyclohexene-1-carboxylate + CO2 (R08165, EC 2.2.1.9). Catalysed by 2-succinyl-5-enolpyruvyl-6-hydroxy-3-cyclohexene-1-carboxylate synthase: menD (HUW46_03273).
Step 3: 2-Succinyl-5-enolpyruvyl-6-hydroxy-3-cyclohexene-1-carboxylate => (1R,6R)-6-Hydroxy-2-succinylcyclohexa-2,4-diene-1-carboxylate. Reaction R08166.
Step 4: (1R,6R)-6-Hydroxy-2-succinylcyclohexa-2,4-diene-1-carboxylate => 2-Succinylbenzoate. 2-Succinylbenzoate + H2O <=> (1R,6R)-6-Hydroxy-2-succinylcyclohexa-2,4-diene-1-carboxylate (R04031, EC 4.2.1.113). Catalysed by o-succinylbenzoate synthase: menC_1 (HUW46_05056), menC_2 (HUW46_06968).
Step 5: 2-Succinylbenzoate => 2-Succinylbenzoyl-CoA. ATP + 2-Succinylbenzoate + CoA <=> AMP + Diphosphate + 2-Succinylbenzoyl-CoA (R04030, EC 6.2.1.26). Catalysed by o-succinylbenzoate---CoA ligase: menE_1 (HUW46_03280).
Step 6: 2-Succinylbenzoyl-CoA <=> 1,4-Dihydroxy-2-naphthoyl-CoA. 2-Succinylbenzoyl-CoA <=> 1,4-Dihydroxy-2-naphthoyl-CoA + H2O (R07263, EC 4.1.3.36). Catalysed by naphthoate synthase: menB_3 (HUW46_03274).
Step 7: 1,4-Dihydroxy-2-naphthoyl-CoA => 1,4-Dihydroxy-2-naphthoate. Reaction R07262.
Step 8: 1,4-Dihydroxy-2-naphthoate + all-trans-Polyprenyl diphosphate => Demethylmenaquinol. all-trans-Polyprenyl diphosphate + 1,4-Dihydroxy-2-naphthoate <=> Demethylmenaquinol + Diphosphate + CO2 (R10757, EC 2.5.1.74). Catalysed by 1,4-dihydroxy-2-naphthoate polyprenyltransferase: menA (HUW46_03281).
Step 9: Demethylmenaquinol => Menaquinol. Demethylmenaquinol + S-Adenosyl-L-methionine <=> Menaquinol + S-Adenosyl-L-homocysteine (R09736, EC 2.1.1.163). Catalysed by demethylmenaquinone methyltransferase / 2-methoxy-6-polyprenyl-1,4-benzoquinol methylase: menG_2 (HUW46_03260).

Further reactions
2-Methoxy-6-all-trans-polyprenyl-1,4-benzoquinol => 5-Methoxy-2-methyl-3-(all-trans-polyprenyl)benzene-1,4-diol. S-Adenosyl-L-methionine + 2-Methoxy-6-all-trans-polyprenyl-1,4-benzoquinol <=> S-Adenosyl-L-homocysteine + 5-Methoxy-2-methyl-3-(all-trans-polyprenyl)benzene-1,4-diol (R09737, EC 2.1.1.201). Catalysed by demethylmenaquinone methyltransferase / 2-methoxy-6-polyprenyl-1,4-benzoquinol methylase: menG_2.
4-Hydroxy-3-polyprenylbenzoate => 2-Polyprenylphenol. 2-Polyprenylphenol + CO2 <=> 4-Hydroxy-3-polyprenylbenzoate (R04985, EC 4.1.1.98). Catalysed by flavin prenyltransferase: ecdB (HUW46_07497).
6-Amino-6-deoxyfutalosine => Futalosine. 6-Amino-6-deoxyfutalosine + H2O <=> Futalosine + Ammonia (R10695, EC 3.5.4.40). Catalysed by aminodeoxyfutalosine deaminase: add2 (HUW46_00421).
Phylloquinone => Phylloquinol. Phylloquinone + NADH + H+ <=> Phylloquinol + NAD+ (R03816, EC 1.6.5.2). Catalysed by NAD(P)H dehydrogenase (quinone): kefF (HUW46_06683); NAD(P)H dehydrogenase (quinone): qorB_1 (HUW46_00011), qorB_2 (HUW46_07455).
Menaquinone => Menaquinol. Menaquinone + H+ + NADH <=> Menaquinol + NAD+ (R02964, EC 1.6.5.2). Catalysed by NAD(P)H dehydrogenase (quinone): kefF; NAD(P)H dehydrogenase (quinone): qorB_1, qorB_2.
2-Polyprenyl-6-methoxy-1,4-benzoquinone + S-Adenosyl-L-methionine <=> 2-Polyprenyl-3-methyl-6-methoxy-1,4-benzoquinone + S-Adenosyl-L-homocysteine (R08774). Catalysed by demethylmenaquinone methyltransferase / 2-methoxy-6-polyprenyl-1,4-benzoquinol methylase: menG_2.

The pathway described above: Ubiquinone and other terpenoid-quinone biosynthesis - Amycolatopsis sp. CA-230715
KEGG pathway amyz00130
Class: Metabolism > Metabolism of cofactors and vitamins
